Lysine biosynthesis in Leptospira borgpetersenii
Subsystem of 174.80 (emmamglass/PATHGENN), a genome-scale metabolic model of Leptospira borgpetersenii. It holds 9 reactions and 12 genes.
The model file names no subsystems; reactions are grouped by the subsystem or pathway that their identifiers have in BiGG, VMH, KEGG or MetaCyc, so a group may be only a fragment of its pathway.
The model names genes by KEGG entries, such as lbj:LBJ_0479. These are probably homologs, not this organism's own genes.

1. Udp-N-Acetylmuramoyl-L-Alanyl-D-Glutamate:(L)-Meso-2,6-Diaminoheptanedioate Gamma-Ligase (Adp-Forming) (rxn02011_c), EC 6.3.2.13
   meso-2,6-Diaminopimelate + ATP + UDP-N-acetylmuramoyl-L-alanyl-D-glutamate => UDP-N-acetylmuramoyl-L-alanyl-D-gamma-glutamyl-meso-2-6-diaminopimelate + ADP + Phosphate + H+  (cytosol)
   Genes: lbj:LBJ_0479

2. UDP-N-acetylmuramoyl-L-alanyl-D-glutamyl-meso-2,6-diaminopimeloyl-D-alanyl-D-alanine synthetase (rxn13914_c), EC 6.3.2.10, 6.3.2.15
   ATP + Ala-Ala + UDP-N-acetylmuramoyl-L-alanyl-D-gamma-glutamyl-meso-2-6-diaminopimelate <=> ADP + Phosphate + H+ + UDP-N-acetylmuramoyl-L-alanyl-D-glutamyl-6-carboxy-L-lysyl-D-alanyl- D-alanine  (cytosol)
   Genes: hmo:HM1_1592 or slac:SKTS_14590 or dsf:UWK_01734 or lbj:LBJ_0963 or net:Neut_0908

3. DAP-decarboxylase (rxn27788_c), EC 4.1.1.20
   H+ + meso-2,6-Diaminopimelate => L-Lysine + CO2  (cytosol)
   Genes: lbj:LBJ_0281

4. N6-(L-1,3-Dicarboxypropyl)-L-Lysine:Nad+ Oxidoreductase (L-Lysine-Forming) (rxn00510_c), EC 1.5.1.7
   Saccharopine + H2O + NAD <=> NADH + 2-Oxoglutarate + L-Lysine + H+  (cytosol)
   Genes: dol:Dole_2976

5. Ll-Dap Aminotransferase (rxn24414_c), EC 2.6.1.83
   LL-2,6-Diaminopimelate + 2-Oxoglutarate => tetrahydrodipicolinate + H2O + L-Glutamate + H+  (cytosol)
   Genes: lbj:LBJ_0733

6. N-Succinyl-L-2,6-Diaminoheptanedioate:2-Oxoglutarate Amino-Transferase (rxn03087_c), EC 2.6.1.17
   N-Succinyl-L-2,6-diaminopimelate + 2-Oxoglutarate <=> N-Succinyl-L-2-amino-6-oxopimelate + L-Glutamate  (cytosol)
   Genes: lbj:LBJ_1862

7. (S)-2,3,4,5-tetrahydropyridine-2,6-dicarboxylate:NAD(P)+ oxidoreductase (rxn27816_c), EC 1.3.1.26
   NAD + tetrahydrodipicolinate <=> Dihydrodipicolinate + NADH + H+  (cytosol)
   Genes: lbj:LBJ_0897

8. (S)-2,3,4,5-tetrahydropyridine-2,6-dicarboxylate:NAD(P)+ oxidoreductase (rxn27815_c), EC 1.3.1.26
   NADP + tetrahydrodipicolinate <=> NADPH + H+ + Dihydrodipicolinate  (cytosol)
   Genes: lbj:LBJ_0897

9. N-Succinyl-LL-2,6-diaminoheptanedioate amidohydrolase (rxn01973_c), EC 3.5.1.18
   N-Succinyl-L-2,6-diaminopimelate + H2O <=> Succinate + LL-2,6-Diaminopimelate  (cytosol)
   Genes: whe:EFA59_08055

Genes: lbj:LBJ_0479, hmo:HM1_1592, slac:SKTS_14590, dsf:UWK_01734, lbj:LBJ_0963, net:Neut_0908, lbj:LBJ_0733, lbj:LBJ_0281, lbj:LBJ_1862, whe:EFA59_08055, dol:Dole_2976, lbj:LBJ_0897